One subsystem of Gut microbiome atlas model msp_0725, a genome-scale metabolic model of Clostridiales bacterium CIM:MAG 491 (metagenomic species pangenome msp_0725): 10 reactions.
The model file names no subsystems; reactions are grouped by the subsystem or pathway that their identifiers have in BiGG, VMH, KEGG or MetaCyc, so a group may be only a fragment of its pathway.

- H2O + Glycerophosphocholine => Glycerol-3-phosphate + Choline in the cytosol. sn-Glycero-3-phosphocholine glycerophosphohydrolase (EC 3.1.4.2, 3.1.4.46), no gene assigned.
- FAD + Glycerol-3-phosphate <=> Glycerone-phosphate + FADH2 in the cytosol. sn-Glycerol-3-phosphate:(acceptor) 2-oxidoreductase (EC 1.1.99.5), no gene assigned.
- NADH + H+ + Glycerone-phosphate => NAD + Glycerol-3-phosphate in the cytosol. sn-Glycerol-3-phosphate:NAD+ 2-oxidoreductase (EC 1.1.1.8, 1.1.1.94, 1.1.1.261), no gene assigned.
- Glycerol-3-phosphate + CDP-diacylglycerol => CMP + Phosphatidylglycerophosphate in the cytosol. CDPdiacylglycerol:sn-glycerol-3-phosphate 3-phosphatidyltransferase (EC 2.7.8.5), no gene assigned.
- H2O + Glycerophosphoethanolamine => Glycerol-3-phosphate + Aminoethanol in the cytosol. sn-Glycero-3-phosphoethanolamine glycerophosphohydrolase (EC 3.1.4.2, 3.1.4.46), no gene assigned.
- ATP + Aminoethanol => ADP + Phosphoethanolamine in the cytosol. ATP:ethanolamine O-phosphotransferase (EC 2.7.1.82), no gene assigned.
- CTP + 1,2-diacyl-sn-glycerol 3-phosphate <=> PPi + CDP-diacylglycerol in the cytosol. CTP:phosphatidate cytidyltransferase (EC 2.7.7.41), no gene assigned.
- CDP-diacylglycerol + Phosphatidylglycerol => CMP + Cardiolipin in the cytosol. rxn06081 (EC 2.7.8.-), no gene assigned.
- 2 Phosphatidylglycerol <=> Glycerol + Cardiolipin in the cytosol. cardiolipin synthase (EC 2.7.8.-), no gene assigned.
- H+ + ps_BS => CO2 + Phosphatidylethanolamine in the cytosol. Phsophatidyl-L-serine carboxy-lyase (EC 4.1.1.65), no gene assigned.

Subsystem: Glycerophospholipid metabolism